Exchange in an organism or community that the file does not name
Subsystem of iIS312_Epimastigote (SBRG/bigg_models_data), a genome-scale metabolic model of an organism or community that the file does not name. It holds 17 reactions.

Boundary reactions, extraorganism, both ways: H2O; CO2; Ammonium; O2.

Boundary reactions, extraorganism, enters the system: pro DASH L e; glu DASH L e; thr DASH L e; b DASH D DASH glucose e; a DASH D DASH glucose e; asp DASH L e; Phosphate.

Boundary reactions, extraorganism, leaves the system: Glycerol; Glycine; H+; ala DASH L e; Succinate; Acetate.